AGORA2 Bacillus subtilis subsp subtilis str NCIB 3610: Tetrahydrobiopterin metabolism
Organism: Bacillus subtilis subsp subtilis str NCIB 3610
3 reactions and 6 genes.

reaction | equation | compartment | EC | gene rule | PMID
6, 7-Dihydropteridine Reductase | 6,7-dihydrobiopterin + H+ + NADH → NAD+ + 5,6,7,8-tetrahydrobiopterin | cytosol | 1.5.1.34 | BS3610_RS05145 or BS3610_RS11535 or BS3610_RS03985 or BS3610_RS03885 | -
GTP Cyclohydrolase I | GTP + H2O → 7,8-dihydroneopterin 3-triphosphate(4-) + Formate + H+ | cytosol | 3.5.4.16 | 535026.3.2430_1.peg or 535026.3.355_2.peg | -
NADPH:6, 7-Dihydropteridine Oxidoreductase Ec:1.5.1.34 | 6,7-dihydrobiopterin + H+ + NADPH → NADP+ + 5,6,7,8-tetrahydrobiopterin | cytosol | - | BS3610_RS05145 or BS3610_RS11535 or BS3610_RS03985 or BS3610_RS03885 | -

Genes: BS3610_RS05145, BS3610_RS11535, BS3610_RS03985, BS3610_RS03885, 535026.3.2430_1.peg, 535026.3.355_2.peg